# De Novo Triacylglycerol Biosynthesis TG(a-25:0/a-25:0/13:0) (SMP0107137, PW108178)

Organism: Rattus norvegicus
Category: Metabolic

## Description
A triglyceride (TG, triacylglycerol, TAG, or triacylglyceride) is an ester derived from glycerol and three fatty acids. Triglycerides are the main constituents of body fat in humans and other animals, as well as vegetable fat. They are also present in the blood to enable the bidirectional transference of adipose fat and blood glucose from the liver, and are a major component of human skin oils (Wikipedia). De novo biosynthesis of triglycerides is also known as the phosphatidic acid pathway, and it is mainly associated with the liver and adipose tissue. All membrane-localized enzymes are coloured dark green in the image. First, dihydroxyacetone phosphate (or glycerone phosphate) from glycolysis is used by the cytosolic enzyme glycerol-3-phosphate dehydrogenase [NAD(+)] to synthesize sn-glycerol 3-phosphate. Second, the mitochondrial outer membrane enzyme glycerol-3-phosphate acyltransferase esterifies an acyl-group to the sn-1 position of sn-glycerol 3-phosphate to form 1-acyl-sn-glycerol 3-phosphate (lysophosphatidic acid or LPA). The next three steps are localized to the endoplasmic reticulum membrane. The enzyme 1-acyl-sn-glycerol-3-phosphate acyltransferase converts LPA into phosphatidic acid (1,2-diacyl-sn-glycerol 3-phosphate) by esterifying an acyl-group to the sn-2 position of the glycerol backbone. Next, magnesium-dependent phosphatidate phosphatase catalyzes the conversion of phosphatidic acid into diacylglycerol. Last, the enzyme diacylglycerol O-acyltransferase synthesizes triacylglycerol from diacylglycerol and a fatty acyl-CoA.

## Proteins
Glycerol-3-phosphate dehydrogenase [NAD(+)] (Gpd1l, D3ZAP9); Glycerol-3-phosphate acyltransferase 2, mitochondrial (Gpat2, D3ZI76); 1-acylglycerol-3-phosphate O-acyltransferase 1; Lipin 2; Diacylglycerol O-acyltransferase 1 (Dgat1, Q9ERM3)

## Metabolites
Anteisopentacosanoyl-CoA; Coenzyme A; DG(a-25:0/a-25:0/0:0); Dihydroxyacetone phosphate; Glycerol 3-phosphate; Hydrogen Ion; LPA(a-25:0/0:0); NAD; NADH; PA(a-25:0/a-25:0); Phosphate; TG(a-25:0/a-25:0/13:0); Tridecanoyl-CoA; Water

## Reactions
1. NADH + Dihydroxyacetone phosphate + Hydrogen Ion => NAD + Glycerol 3-phosphate; catalyst: Glycerol-3-phosphate dehydrogenase [NAD(+)], cytoplasmic (Gpd1l)
2. Anteisopentacosanoyl-CoA + Glycerol 3-phosphate => Coenzyme A + LPA(a-25:0/0:0); catalyst: Glycerol-3-phosphate acyltransferase 2, mitochondrial (Gpat2)
3. Transport: LPA(a-25:0/0:0) [Mitochondrial Outer Membrane] => LPA(a-25:0/0:0) [Endoplasmic Reticulum Membrane]
4. LPA(a-25:0/0:0) + Anteisopentacosanoyl-CoA => Coenzyme A + PA(a-25:0/a-25:0); catalyst: 1-acylglycerol-3-phosphate O-acyltransferase 1
5. Water + PA(a-25:0/a-25:0) => DG(a-25:0/a-25:0/0:0) + Phosphate; catalyst: Lipin 2
6. DG(a-25:0/a-25:0/0:0) + Tridecanoyl-CoA => Coenzyme A + TG(a-25:0/a-25:0/13:0); catalyst: Diacylglycerol O-acyltransferase (Dgat1)

## Linked pathways
Glycolysis via Dihydroxyacetone phosphate